Nitrogen metabolism in an organism or community that the file does not name
Subsystem of E. coli iJR904 (bioasp/meneco-pp), a genome-scale metabolic model of an organism or community that the file does not name. It holds 11 reactions.
The model file names no subsystems; reactions are grouped by the subsystem or pathway that their identifiers have in BiGG, VMH, KEGG or MetaCyc, so a group may be only a fragment of its pathway.

1. Allantoinase, EC 3.5.2.5
   Allantoin + H2O → H+ + Allantoate  (cytosol)

2. Carbamate kinase, EC 2.7.2.2
   ATP C10H12N5O13P3 + CO2 + Ammonium ⇌ ADP C10H12N5O10P2 + 2 H+ + Carbamoyl phosphate  (cytosol)

3. Cyanate aminohydrolase, EC 4.2.1.104
   Cyanate + 3 H+ + Bicarbonate → 2 CO2 + Ammonium  (cytosol)

4. NADH:flavorubredoxin oxidoreductase, EC 1.7.1.14
   H+ + Nicotinamide adenine dinucleotide - reduced + 2 Nitric oxide → H2O + Nicotinamide adenine dinucleotide + Nitrous oxide  (cytosol)

5. Nitrate reductase (Ubiquinol-8)
   Nitrate [periplasm] + Ubiquinol-8 [cytosol] → Nitrite [periplasm] + Ubiquinone-8 [cytosol] + H2O [periplasm]

6. Nitrite Reductase (Ubiquinole-8, periplasm)
   2 H+ [periplasm] + Nitrite [periplasm] + 3 Ubiquinol-8 [cytosol] → Ammonium [periplasm] + 3 Ubiquinone-8 [cytosol] + 2 H2O [periplasm]

7. Nitrite Reductase (Menaquinole-8, periplasm)
   2 H+ [periplasm] + 3 Menaquinol 8 [cytosol] + Nitrite [periplasm] → 3 Menaquinone 8 [cytosol] + Ammonium [periplasm] + 2 H2O [periplasm]

8. Nitrate reductase (Menaquinol-8) (periplasm), EC 1.7.99.4
   Menaquinol 8 [cytosol] + Nitrate [periplasm] → Menaquinone 8 [cytosol] + Nitrite [periplasm] + H2O [periplasm]

9. Phenethylamine oxidase, EC 1.4.3.21, 1.4.3.22, 1.4.3.4
   H2O + O2 + Phenethylamine → Phenylacetaldehyde + Hydrogen peroxide + Ammonium  (periplasm)

10. Tyramine:oxygen oxidoreductase(deaminating)(flavin-containing) (periplasm), EC 1.4.3.21, 1.4.3.22, 1.4.3.4
   H2O + O2 + Tyramine → 4-Hydroxyphenylacetaldehyde + Hydrogen peroxide + Ammonium  (periplasm)

11. Ureidoglycolate hydrolase, EC 3.5.1.116, 3.5.3.19
   H2O + 2 H+ + (-)-Ureidoglycolate → CO2 + 2 Ammonium + Glyoxylate  (cytosol)